Pathway: Ubiquinone and other terpenoid-quinone biosynthesis - Chlamydia trachomatis E/SotonE8
KEGG pathway ctrs00130
Organism: Chlamydia trachomatis E/SotonE8 (Prokaryotes > Bacteria > Chlamydiota > Chlamydia)
Projected from a reference pathway through KEGG orthologs, so not all of it need apply to this organism.
Class: Metabolism > Metabolism of cofactors and vitamins

Reactions
- 4-Hydroxybenzoate + all-trans-Polyprenyl diphosphate => 4-Hydroxy-3-polyprenylbenzoate. all-trans-Polyprenyl diphosphate + 4-Hydroxybenzoate <=> 4-Hydroxy-3-polyprenylbenzoate + Diphosphate (R05000, EC 2.5.1.39). Catalysed by 4-hydroxybenzoate polyprenyltransferase: SOTONE8_00231.
- 2-Methoxy-6-all-trans-polyprenyl-1,4-benzoquinol => 5-Methoxy-2-methyl-3-(all-trans-polyprenyl)benzene-1,4-diol. S-Adenosyl-L-methionine + 2-Methoxy-6-all-trans-polyprenyl-1,4-benzoquinol <=> S-Adenosyl-L-homocysteine + 5-Methoxy-2-methyl-3-(all-trans-polyprenyl)benzene-1,4-diol (R09737, EC 2.1.1.201). Catalysed by demethylmenaquinone methyltransferase / 2-methoxy-6-polyprenyl-1,4-benzoquinol methylase: SOTONE8_00458.
- Demethylmenaquinol => Menaquinol. Demethylmenaquinol + S-Adenosyl-L-methionine <=> Menaquinol + S-Adenosyl-L-homocysteine (R09736, EC 2.1.1.163). Catalysed by demethylmenaquinone methyltransferase / 2-methoxy-6-polyprenyl-1,4-benzoquinol methylase: SOTONE8_00458.
- 4-Hydroxy-3-polyprenylbenzoate => 2-Polyprenylphenol. 2-Polyprenylphenol + CO2 <=> 4-Hydroxy-3-polyprenylbenzoate (R04985, EC 4.1.1.98). Catalysed by flavin prenyltransferase: SOTONE8_00232.
- 3-[(1-Carboxyvinyl)oxy]benzoate => 6-Amino-6-deoxyfutalosine. S-Adenosyl-L-methionine + 3-[(1-Carboxyvinyl)oxy]benzoate + H2O <=> 6-Amino-6-deoxyfutalosine + L-Methionine + HCO3- (R10667, EC 2.5.1.120). Catalysed by aminodeoxyfutalosine synthase: SOTONE8_00456.
- Dehypoxanthine futalosine => Cyclic dehypoxanthine futalosine. Dehypoxanthine futalosine + S-Adenosyl-L-methionine <=> Cyclic dehypoxanthine futalosine + 5'-Deoxyadenosine + L-Methionine (R08588, EC 1.21.98.1). Catalysed by cyclic dehypoxanthinyl futalosine synthase: SOTONE8_00826.
- 2-Polyprenyl-6-methoxy-1,4-benzoquinone + S-Adenosyl-L-methionine <=> 2-Polyprenyl-3-methyl-6-methoxy-1,4-benzoquinone + S-Adenosyl-L-homocysteine (R08774). Catalysed by demethylmenaquinone methyltransferase / 2-methoxy-6-polyprenyl-1,4-benzoquinol methylase: SOTONE8_00458.
